Oxidative Phosphorylation in Bacteroides xylanisolvens SD CC 1b
Subsystem of Bacteroides xylanisolvens SD CC 1b (cgj-tang/MAMBO_MCMC_run), a genome-scale metabolic model of Bacteroides xylanisolvens SD CC 1b. It holds 11 reactions and 9 genes.
The model file names no subsystems; reactions are grouped by the subsystem or pathway that their identifiers have in BiGG, VMH, KEGG or MetaCyc, so a group may be only a fragment of its pathway.

1. calcium transport via ABC system (CA2abc), EC 3.6.3, 3.6.3.8
   ATP [cytosol] + calcium(2+) [extracellular] + H2O [cytosol] → ADP [cytosol] + calcium(2+) [cytosol] + H+ [cytosol] + phosphate [cytosol]

2. cytochrome oxidase bd (ubiquinol-8: 2 protons) (CYTBD), EC 1.10.3.14
   2 H+ [cytosol] + 0.5 O2 [cytosol] + Ubiquinol-8 [cytosol] → H2O [cytosol] + 2 H+ [extracellular] + Ubiquinone-8 [cytosol]
   Genes: (0000000.0.peg.1897 and 0000000.0.peg.1898) or 0000000.0.peg.525

3. hydrogenase (ubiquinone-8: 2 protons) (HYD1), EC 1.12.99.6
   Hydrogen [cytosol] + 2 H+ [cytosol] + Ubiquinone-8 [cytosol] → 2 H+ [extracellular] + Ubiquinol-8 [cytosol]
   Genes: 0000000.0.peg.1897

4. D-lactate dehydrogenase (LDH_D2), EC 1.1.2.4
   (R)-lactate + Ubiquinone-8 → pyruvate + Ubiquinol-8  (cytosol)
   Genes: 0000000.0.peg.3943

5. pyruvate oxidase (POX), EC 1.2.2.2
   H2O + pyruvate + Ubiquinone-8 → acetate + CO2 + Ubiquinol-8  (cytosol)
   Genes: 0000000.0.peg.263

6. NADH dehydrogenase (menaquinone-8 & 0 protons) (NADH10), EC 1.6.5.3
   H+ + Menaquinone 8 + NADH → Menaquinol 8 + NAD+  (cytosol)
   Genes: 0000000.0.peg.1228 or 0000000.0.peg.4404

7. NADH dehydrogenase (ubiquinone-8 ) (NADH5), EC 1.6.5.3
   H+ + NADH + Ubiquinone-8 → NAD+ + Ubiquinol-8  (cytosol)
   Genes: 0000000.0.peg.1228 or 0000000.0.peg.4404

8. NADH dehydrogenase (demethylmenaquinone-8 & 0 protons) (NADH9), EC 1.6.5.3
   2-Demethylmenaquinone 8 + H+ + NADH → 2-Demethylmenaquinol 8 + NAD+  (cytosol)
   Genes: 0000000.0.peg.1228 or 0000000.0.peg.4404

9. succinate dehyrdogenase (SUCD4), EC 1.3.99.1
   FADH2 + Ubiquinone-8 ⇌ FAD + Ubiquinol-8  (cytosol)
   Genes: 0000000.0.peg.523 and 0000000.0.peg.524

10. fumarate reductase (FRD7), EC 1.3.99.1
   Fumarate + Ubiquinol-8 → Ubiquinone-8 + Succinate  (cytosol)

11. succinate dehydrogenase (irreversible) (SUCDi), EC 1.3.5.2
   Ubiquinone-8 + Succinate → Fumarate + Ubiquinol-8  (cytosol)
   Genes: 0000000.0.peg.523 and 0000000.0.peg.524

Genes: 0000000.0.peg.1897, 0000000.0.peg.1898, 0000000.0.peg.525, 0000000.0.peg.3943, 0000000.0.peg.1228, 0000000.0.peg.4404, 0000000.0.peg.263, 0000000.0.peg.523, 0000000.0.peg.524